Tryptophan Metabolism (PW684875)

Organism: Escherichia coli DORA_B_14
Category: Metabolic
Propagated by homology from PW000815

Description:
The biosynthesis of L-tryptophan begins with L-glutamine interacting with a chorismate through a anthranilate synthase which results in a L-glutamic acid, a pyruvic acid, a hydrogen ion and a 2-aminobenzoic acid. The aminobenzoic acid interacts with a phosphoribosyl pyrophosphate through an anthranilate synthase component II resulting in a pyrophosphate and a N-(5-phosphoribosyl)-anthranilate. The latter compound is then metabolized by an indole-3-glycerol phosphate synthase / phosphoribosylanthranilate isomerase resulting in a 1-(o-carboxyphenylamino)-1-deoxyribulose 5'-phosphate. This compound then interacts with a hydrogen ion through a indole-3-glycerol phosphate synthase / phosphoribosylanthranilate isomerase resulting in the release of carbon dioxide, a water molecule and a (1S,2R)-1-C-(indol-3-yl)glycerol 3-phosphate. The latter compound then interacts with a D-glyceraldehyde 3-phosphate and an Indole. The indole interacts with an L-serine through a tryptophan synthase, β subunit dimer resulting in a water molecule and an L-tryptophan. The metabolism of L-tryptophan starts with L-tryptophan being dehydrogenated by a tryptophanase / L-cysteine desulfhydrase resulting in the release of a hydrogen ion, an Indole and a 2-aminoacrylic acid. The latter compound is isomerized into a 2-iminopropanoate. This compound then interacts with a water molecule and a hydrogen ion spontaneously resulting in the release of an Ammonium and a pyruvic acid. The pyruvic acid then interacts with a coenzyme A through a NAD driven pyruvate dehydrogenase complex resulting in the release of a NADH, a carbon dioxide and an Acetyl-CoA